Pathway: Vancomycin resistance - Buchnera aphidicola USDA (Myzus persicae)
KEGG pathway bapu01502
Organism: Buchnera aphidicola USDA (Myzus persicae) (Prokaryotes > Bacteria > Enterobacteria > Buchnera)
Derived from the reference map by orthology, which does not show that the pathway is active here.
Class: Human Diseases > Drug resistance: antimicrobial

[Genes]
mray (BUMPUSDA_CDS00375): Mray [K01000; EC 2.7.8.13]
ddlb (BUMPUSDA_CDS00380): Ddlb [K01921; EC 6.3.2.4]
murf (BUMPUSDA_CDS00374): Murf [K01929; EC 6.3.2.10]
murg (BUMPUSDA_CDS00378): Murg [K02563; EC 2.4.1.227]
